Bifidobacterium shunt in an organism or community that the file does not name
Subsystem of BO (cumbof/muODE), a genome-scale metabolic model of an organism or community that the file does not name. It holds 72 reactions and 17 genes.

1. ATP:D-glucose 6-phosphotransferase (rxn00216_c0), EC 2.7.1.1, 2.7.1.2
   D-Glucose + ATP → H+ + ADP + D-glucose-6-phosphate  (cytosol)
   Genes: CP012938_1_2598
   KEGG R00299; MetaNetX MNXR100612

2. D-glucose-6-phosphate aldose-ketose-isomerase (rxn00558_c0), EC 5.3.1.9
   D-glucose-6-phosphate ⇌ D-fructose-6-phosphate  (cytosol)
   Genes: CP012938_1_2152 or CP012938_1_3254 or CP012938_1_4280
   KEGG R00771; MetaNetX MNXR106678

3. D-Fructose 6-phosphate:D-glyceraldehyde-3-phosphate glycolaldehyde transferase (rxn00785_c0), EC 2.2.1.1
   D-fructose-6-phosphate + Glyceraldehyde3-phosphate ⇌ D-Xylulose5-phosphate + D-Erythrose4-phosphate  (cytosol)
   Genes: CP012938_1_204
   KEGG R01067; MetaNetX MNXR106812

4. D-Ribulose-5-phosphate 3-epimerase (rxn01116_c0), EC 5.1.3.1
   D-Ribulose5-phosphate ⇌ D-Xylulose5-phosphate  (cytosol)
   Genes: CP012938_1_4017
   KEGG R01529; MetaNetX MNXR104083

5. Sedoheptulose-7-phosphate:D-glyceraldehyde-3-phosphate glycolaldehyde transferase (rxn01200_c0), EC 2.2.1.1
   Glyceraldehyde3-phosphate + Sedoheptulose7-phosphate ⇌ ribose-5-phosphate + D-Xylulose5-phosphate  (cytosol)
   Genes: CP012938_1_204
   MetaNetX MNXR107105

6. D-ribose-5-phosphate aldose-ketose-isomerase (rxn00777_c0), EC 5.3.1.6
   ribose-5-phosphate ⇌ D-Ribulose5-phosphate  (cytosol)
   MetaNetX MNXR106809

7. D-ribose-5-phosphate aldose-ketose-isomerase (rxn15114_c0), EC 5.3.1.6
   alpha-D-Ribose 5-phosphate ⇌ D-Ribulose5-phosphate  (cytosol)

8. sedoheptulose-7-phosphate:D-glyceraldehyde-3-phosphate glycolaldehydetransferase (rxn04443_c0), EC 2.2.1.1
   ribose-5-phosphate + Aminofructose 6-phosphate ⇌ Sedoheptulose7-phosphate + Iminoerythrose 4-phosphate  (cytosol)
   Genes: CP012938_1_204
   MetaNetX MNXR110376

9. sedoheptulose-7-phosphate:D-glyceraldehyde-3-phosphate glyceronetransferase (rxn01333_c0), EC 2.2.1.2
   Glyceraldehyde3-phosphate + Sedoheptulose7-phosphate ⇌ D-fructose-6-phosphate + D-Erythrose4-phosphate  (cytosol)
   Genes: CP012938_1_1682
   KEGG R08575; MetaNetX MNXR112107

10. beta-D-Glucose 6-phosphate ketol-isomerase (rxn02380_c0), EC 5.3.1.9
   beta-D-Glucose 6-phosphate ⇌ D-fructose-6-phosphate  (cytosol)
   Genes: CP012938_1_2152 or CP012938_1_3254 or CP012938_1_4280

11. beta-D-Fructose 6-phosphate:D-glyceraldehyde-3-phosphate glycolaldehyde transferase (rxn15271_c0), EC 2.2.1.1
   Glyceraldehyde3-phosphate + 6-O-phosphonato-beta-D-fructofuranose ⇌ D-Xylulose5-phosphate + D-Erythrose4-phosphate  (cytosol)
   Genes: CP012938_1_204

12. D-xylulose-5-phosphate:thiamin diphosphate glycolaldehydetransferase (rxn04676_c0), EC 2.2.1.1
   TPP + D-Xylulose5-phosphate ⇌ Glyceraldehyde3-phosphate + 2-(1,2-Dihydroxyethyl)-TPP  (cytosol)
   Genes: CP012938_1_204
   KEGG R06861; MetaNetX MNXR110598

13. D-Glyceraldehyde-3-phosphate:NAD+ oxidoreductase(phosphorylating) (rxn00781_c0), EC 1.2.1.12
   Phosphate + NAD + Glyceraldehyde3-phosphate ⇌ H+ + NADH + 1,3-Bisphospho-D-glycerate  (cytosol)
   Genes: CP012938_1_4453
   KEGG R01061; MetaNetX MNXR100040

14. ATP:3-phospho-D-glycerate 1-phosphotransferase (rxn01100_c0), EC 2.7.2.3
   ATP + 3-Phosphoglycerate ⇌ ADP + 1,3-Bisphospho-D-glycerate  (cytosol)
   Genes: CP012938_1_1721
   KEGG R01512; MetaNetX MNXR102538

15. Sedoheptulose-7-phosphate:D-glyceraldehyde-3-phosphate glycolaldehyde transferase (rxn15228_c0), EC 2.2.1.1
   Glyceraldehyde3-phosphate + Sedoheptulose7-phosphate ⇌ D-Xylulose5-phosphate + alpha-D-Ribose 5-phosphate  (cytosol)
   Genes: CP012938_1_204

16. sedoheptulose-7-phosphate:D-glyceraldehyde-3-phosphate glycolaldehydetransferase (rxn15630_c0), EC 2.2.1.1
   Aminofructose 6-phosphate + alpha-D-Ribose 5-phosphate ⇌ Sedoheptulose7-phosphate + Iminoerythrose 4-phosphate  (cytosol)
   Genes: CP012938_1_204

17. D-Sedoheptulose-7-phosphate:thiamin diphosphate glycolaldehydetransferase (rxn04678_c0), EC 2.2.1.1
   TPP + Sedoheptulose7-phosphate ⇌ ribose-5-phosphate + 2-(1,2-Dihydroxyethyl)-TPP  (cytosol)
   Genes: CP012938_1_204
   MetaNetX MNXR110600

18. D-Sedoheptulose-7-phosphate:thiamin diphosphate glycolaldehydetransferase (rxn15640_c0), EC 2.2.1.1
   TPP + Sedoheptulose7-phosphate ⇌ 2-(1,2-Dihydroxyethyl)-TPP + alpha-D-Ribose 5-phosphate  (cytosol)
   Genes: CP012938_1_204

19. alpha-D-Glucose 6-phosphate ketol-isomerase (rxn01977_c0), EC 5.3.1.9
   D-glucose-6-phosphate ⇌ beta-D-Glucose 6-phosphate  (cytosol)
   Genes: CP012938_1_2152 or CP012938_1_3254 or CP012938_1_4280

20. ATP:acetate phosphotransferase (rxn00225_c0), EC 2.7.2.1
   ATP + Acetate ⇌ ADP + Acetylphosphate  (cytosol)
   Genes: CP012938_1_3727 or CP012938_1_920
   KEGG R00315; MetaNetX MNXR95269

21. 2-phospho-D-glycerate hydro-lyase (phosphoenolpyruvate-forming) (rxn00459_c0), EC 4.2.1.11
   2-Phospho-D-glycerate ⇌ H2O + Phosphoenolpyruvate  (cytosol)
   Genes: CP012938_1_4687
   KEGG R00658; MetaNetX MNXR97932

22. ATP:pyruvate 2-O-phosphotransferase (rxn00148_c0), EC 2.7.1.40
   H+ + ADP + Phosphoenolpyruvate → Pyruvate + ATP  (cytosol)
   Genes: CP012938_1_2893
   KEGG R00200; MetaNetX MNXR103371

23. (S)-Lactate:NAD+ oxidoreductase (rxn00499_c0), EC 1.1.1.27
   NAD + L-Lactate ⇌ Pyruvate + H+ + NADH  (cytosol)
   Genes: CP012938_1_4598
   KEGG R00703; MetaNetX MNXR101040

24. GTP:pyruvate 2-O-phosphotransferase (rxn00304_c0), EC 2.7.1.40
   H+ + Phosphoenolpyruvate + GDP → Pyruvate + GTP  (cytosol)
   Genes: CP012938_1_2893
   KEGG R00430; MetaNetX MNXR100460

25. CTP:pyruvate 2-O-phosphotransferase (rxn00411_c0), EC 2.7.1.40
   H+ + Phosphoenolpyruvate + CDP → Pyruvate + CTP  (cytosol)
   Genes: CP012938_1_2893
   KEGG R00572; MetaNetX MNXR103373

26. UTP:pyruvate 2-O-phosphotransferase (rxn00460_c0), EC 2.7.1.40
   H+ + UDP + Phosphoenolpyruvate → Pyruvate + UTP  (cytosol)
   Genes: CP012938_1_2893
   KEGG R00659; MetaNetX MNXR103372

27. ITP:pyruvate 2-O-phosphotransferase (rxn00517_c0), EC 2.7.1.40
   H+ + Phosphoenolpyruvate + IDP → Pyruvate + ITP  (cytosol)
   Genes: CP012938_1_2893
   KEGG R00724; MetaNetX MNXR103374

28. ITP:D-glucose 6-phosphotransferase (rxn00518_c0), EC 2.7.1.1, 2.7.1.2
   D-Glucose + ITP → H+ + D-glucose-6-phosphate + IDP  (cytosol)
   Genes: CP012938_1_2598
   KEGG R00725; MetaNetX MNXR105324

29. ITP:D-fructose 6-phosphotransferase (rxn00635_c0), EC 2.7.1.1, 2.7.1.2
   D-Fructose + ITP → H+ + IDP + D-fructose-6-phosphate  (cytosol)
   Genes: CP012938_1_2598
   KEGG R00876; MetaNetX MNXR106729

30. ITP:D-mannose 6-phosphotransferase (rxn00976_c0), EC 2.7.1.1, 2.7.1.2
   ITP + D-Mannose → H+ + IDP + D-mannose-6-phosphate  (cytosol)
   Genes: CP012938_1_2598
   KEGG R01327; MetaNetX MNXR105328

31. ITP:D-glucosamine 6-phosphotransferase (rxn01442_c0), EC 2.7.1.1, 2.7.1.2
   ITP + GLUM → H+ + IDP + D-Glucosamine phosphate  (cytosol)
   Genes: CP012938_1_2598
   KEGG R01964; MetaNetX MNXR105330

32. ITP:D-hexose 6-phosphotransferase (rxn02043_c0), EC 2.7.1.1, 2.7.1.2
   ITP + D-Hexose → IDP + D-Hexose 6-phosphate  (cytosol)
   Genes: CP012938_1_2598
   KEGG R02849; MetaNetX MNXR107774

33. ITP:D-hexose 6-phosphotransferase (rxn02059_c0), EC 2.7.1.1, 2.7.1.2
   ITP + Sorbitol → H+ + IDP + Sorbitol 6-phosphate  (cytosol)
   Genes: CP012938_1_2598
   KEGG R02867; MetaNetX MNXR107788

34. ITP:D-glucose 6-phosphotransferase (rxn15058_c0), EC 2.7.1.1, 2.7.1.2
   ITP + ALPHA-D-GLUCOSE → H+ + IDP + 6-O-phosphonato-alpha-D-glucopyranose  (cytosol)
   Genes: CP012938_1_2598

35. alpha-D-Glucose 6-phosphate ketol-isomerase (rxn15364_c0), EC 5.3.1.9
   6-O-phosphonato-alpha-D-glucopyranose ⇌ 6-O-phosphonato-beta-D-fructofuranose  (cytosol)
   Genes: CP012938_1_2152 or CP012938_1_3254 or CP012938_1_4280

36. ITP:D-glucose 6-phosphotransferase (rxn15059_c0), EC 2.7.1.1, 2.7.1.2
   beta-D-Glucose + ITP → H+ + IDP + beta-D-Glucose 6-phosphate  (cytosol)
   Genes: CP012938_1_2598

37. ITP:D-fructose 6-phosphotransferase (rxn15084_c0), EC 2.7.1.1, 2.7.1.2
   D-Fructose + ITP → H+ + IDP + 6-O-phosphonato-beta-D-fructofuranose  (cytosol)
   Genes: CP012938_1_2598

38. ITP:D-mannose 6-phosphotransferase (rxn15175_c0), EC 2.7.1.1, 2.7.1.2
   ITP + ALPHA-D-MANNOSE → H+ + IDP + D-mannose-6-phosphate  (cytosol)
   Genes: CP012938_1_2598

39. ITP:D-mannose 6-phosphotransferase (rxn15176_c0), EC 2.7.1.1, 2.7.1.2
   ITP + beta-D-Mannose → H+ + IDP + D-mannose-6-phosphate  (cytosol)
   Genes: CP012938_1_2598

40. ITP:D-glucosamine 6-phosphotransferase (rxn15287_c0), EC 2.7.1.1, 2.7.1.2
   ITP + beta-D-Glucosamine → H+ + IDP + D-Glucosamine phosphate  (cytosol)
   Genes: CP012938_1_2598

41. dATP:pyruvate 2-O-phosphotransferase (rxn00840_c0), EC 2.7.1.40
   H+ + Phosphoenolpyruvate + dADP → Pyruvate + dATP  (cytosol)
   Genes: CP012938_1_2893
   KEGG R01138; MetaNetX MNXR97145

42. dATP:D-glucose 6-phosphotransferase (rxn00841_c0), EC 2.7.1.1, 2.7.1.2
   D-Glucose + dATP → H+ + D-glucose-6-phosphate + dADP  (cytosol)
   Genes: CP012938_1_2598
   KEGG R01139; MetaNetX MNXR105325

43. dATP:D-fructose 6-phosphotransferase (rxn00842_c0), EC 2.7.1.1, 2.7.1.2
   D-Fructose + dATP → H+ + D-fructose-6-phosphate + dADP  (cytosol)
   Genes: CP012938_1_2598
   KEGG R01140; MetaNetX MNXR106836

44. dATP:D-mannose 6-phosphotransferase (rxn00978_c0), EC 2.7.1.1, 2.7.1.2
   dATP + D-Mannose → H+ + D-mannose-6-phosphate + dADP  (cytosol)
   Genes: CP012938_1_2598
   KEGG R01330; MetaNetX MNXR105329

45. dATP:D-glucosamine 6-phosphotransferase (rxn01443_c0), EC 2.7.1.1, 2.7.1.2
   dATP + GLUM → H+ + D-Glucosamine phosphate + dADP  (cytosol)
   Genes: CP012938_1_2598
   KEGG R01965; MetaNetX MNXR105331

46. dATP:D-hexose 6-phosphotransferase (rxn02044_c0), EC 2.7.1.1, 2.7.1.2
   dATP + D-Hexose → dADP + D-Hexose 6-phosphate  (cytosol)
   Genes: CP012938_1_2598
   KEGG R02850; MetaNetX MNXR107775

47. dATP:D-hexose 6-phosphotransferase (rxn02060_c0), EC 2.7.1.1, 2.7.1.2
   dATP + Sorbitol → H+ + dADP + Sorbitol 6-phosphate  (cytosol)
   Genes: CP012938_1_2598
   KEGG R02868; MetaNetX MNXR107789

48. dATP:D-glucose 6-phosphotransferase (rxn15148_c0), EC 2.7.1.1, 2.7.1.2
   dATP + ALPHA-D-GLUCOSE → H+ + dADP + 6-O-phosphonato-alpha-D-glucopyranose  (cytosol)
   Genes: CP012938_1_2598

49. dATP:D-glucose 6-phosphotransferase (rxn15149_c0), EC 2.7.1.1, 2.7.1.2
   beta-D-Glucose + dATP → H+ + dADP + beta-D-Glucose 6-phosphate  (cytosol)
   Genes: CP012938_1_2598

50. dATP:D-fructose 6-phosphotransferase (rxn15150_c0), EC 2.7.1.1, 2.7.1.2
   D-Fructose + dATP → H+ + dADP + 6-O-phosphonato-beta-D-fructofuranose  (cytosol)
   Genes: CP012938_1_2598

51. dATP:D-mannose 6-phosphotransferase (rxn15180_c0), EC 2.7.1.1, 2.7.1.2
   dATP + ALPHA-D-MANNOSE → H+ + D-mannose-6-phosphate + dADP  (cytosol)
   Genes: CP012938_1_2598

52. dATP:D-mannose 6-phosphotransferase (rxn15181_c0), EC 2.7.1.1, 2.7.1.2
   dATP + beta-D-Mannose → H+ + D-mannose-6-phosphate + dADP  (cytosol)
   Genes: CP012938_1_2598

53. dATP:D-glucosamine 6-phosphotransferase (rxn15288_c0), EC 2.7.1.1, 2.7.1.2
   dATP + beta-D-Glucosamine → H+ + D-Glucosamine phosphate + dADP  (cytosol)
   Genes: CP012938_1_2598

54. dGTP:pyruvate 2-O-phosphotransferase (rxn01354_c0), EC 2.7.1.40
   H+ + Phosphoenolpyruvate + dGDP → Pyruvate + dGTP  (cytosol)
   Genes: CP012938_1_2893
   KEGG R01858; MetaNetX MNXR95613

55. NTP:pyruvate O2-phosphotransferase (rxn01667_c0), EC 2.7.1.40
   H+ + Phosphoenolpyruvate + NDP → Pyruvate + NTP  (cytosol)
   Genes: CP012938_1_2893
   KEGG R02320; MetaNetX MNXR107441

56. ATP:D-fructose 6-phosphotransferase (rxn00547_c0), EC 2.7.1.1, 2.7.1.2
   ATP + D-Fructose → H+ + ADP + D-fructose-6-phosphate  (cytosol)
   Genes: CP012938_1_2598
   KEGG R00760; MetaNetX MNXR106668

57. ATP:D-mannose 6-phosphotransferase (rxn00975_c0), EC 2.7.1.1, 2.7.1.2
   ATP + D-Mannose → H+ + ADP + D-mannose-6-phosphate  (cytosol)
   Genes: CP012938_1_2598
   KEGG R01326; MetaNetX MNXR95795

58. ATP:propanoate phosphotransferase (rxn00985_c0), EC 2.7.2.15, 2.7.2.1
   ATP + Propionate ⇌ ADP + Propionyl phosphate  (cytosol)
   Genes: CP012938_1_3727 or CP012938_1_920
   KEGG R01353; MetaNetX MNXR106946

59. 2-Phospho-D-glycerate 2,3-phosphomutase (rxn01106_c0), EC 5.4.2.12
   2-Phospho-D-glycerate ⇌ 3-Phosphoglycerate  (cytosol)
   Genes: CP012938_1_1684 or CP012938_1_2341 or CP012938_1_3493
   KEGG R01518; MetaNetX MNXR102547

60. ATP:beta-D-glucose 6-phosphotransferase (rxn01169_c0), EC 2.7.1.1, 2.7.1.2
   beta-D-Glucose + ATP → H+ + ADP + beta-D-Glucose 6-phosphate  (cytosol)
   Genes: CP012938_1_2598
   KEGG R01600; MetaNetX MNXR107081

61. ATP:D-glucosamine 6-phosphotransferase (rxn01439_c0), EC 2.7.1.1, 2.7.1.2
   ATP + GLUM → H+ + ADP + D-Glucosamine phosphate  (cytosol)
   Genes: CP012938_1_2598
   KEGG R01961; MetaNetX MNXR100613

62. ATP:D-hexose 6-phosphotransferase (rxn02042_c0), EC 2.7.1.1, 2.7.1.2
   ATP + D-Hexose → ADP + D-Hexose 6-phosphate  (cytosol)
   Genes: CP012938_1_2598
   KEGG R02848; MetaNetX MNXR107773

63. ATP:D-hexose 6-phosphotransferase (rxn02057_c0), EC 2.7.1.1, 2.7.1.2
   ATP + Sorbitol → H+ + ADP + Sorbitol 6-phosphate  (cytosol)
   Genes: CP012938_1_2598
   KEGG R02865; MetaNetX MNXR107786

64. 3-Mercaptolactate:NAD+ oxidoreductase (rxn02228_c0), EC 1.1.1.27
   NAD + 3-Mercaptolactate ⇌ H+ + NADH + Mercaptopyruvate  (cytosol)
   Genes: CP012938_1_4598
   KEGG R03104; MetaNetX MNXR107949

65. 3-Phospho-D-erythronate hydro-lyase (rxn02936_c0), EC 4.2.1.11
   3-Phospho-D-erythronate ⇌ H2O + Phosphoenol-4-deoxy-3-tetrulosonate  (cytosol)
   Genes: CP012938_1_4687
   KEGG R04206; MetaNetX MNXR108733

66. ATP:D-fructose 6-phosphotransferase (rxn15081_c0), EC 2.7.1.1, 2.7.1.2
   ATP + D-Fructose → H+ + ADP + 6-O-phosphonato-beta-D-fructofuranose  (cytosol)
   Genes: CP012938_1_2598

67. ATP:D-mannose 6-phosphotransferase (rxn15173_c0), EC 2.7.1.1, 2.7.1.2
   ATP + ALPHA-D-MANNOSE → H+ + ADP + D-mannose-6-phosphate  (cytosol)
   Genes: CP012938_1_2598

68. ATP:D-mannose 6-phosphotransferase (rxn15174_c0), EC 2.7.1.1, 2.7.1.2
   ATP + beta-D-Mannose → H+ + ADP + D-mannose-6-phosphate  (cytosol)
   Genes: CP012938_1_2598

69. ATP:alpha-D-glucose 6-phosphotransferase (rxn15249_c0), EC 2.7.1.1, 2.7.1.2
   ATP + ALPHA-D-GLUCOSE → H+ + ADP + 6-O-phosphonato-alpha-D-glucopyranose  (cytosol)
   Genes: CP012938_1_2598

70. ATP:D-glucosamine 6-phosphotransferase (rxn15284_c0), EC 2.7.1.1, 2.7.1.2
   ATP + beta-D-Glucosamine → H+ + ADP + D-Glucosamine phosphate  (cytosol)
   Genes: CP012938_1_2598

71. ATP:D-fructose 6-phosphotransferase (rxn15435_c0), EC 2.7.1.1, 2.7.1.2
   ATP + FRUCTOSE → H+ + ADP + 6-O-phosphonato-beta-D-fructofuranose  (cytosol)
   Genes: CP012938_1_2598

72. Ribulose Phosphate 3 Epimerase (rxn33862_c0), EC 5.1.3.1
   L-ribulose-5-phosphate ⇌ L-Xylulose 5-phosphate  (cytosol)
   Genes: CP012938_1_4017

Genes: CP012938_1_2893, CP012938_1_2598, CP012938_1_3727, CP012938_1_920, CP012938_1_4687, CP012938_1_4598, CP012938_1_2152, CP012938_1_3254, CP012938_1_4280, CP012938_1_4453, CP012938_1_204, CP012938_1_1721, CP012938_1_1684, CP012938_1_2341, CP012938_1_3493, CP012938_1_4017, CP012938_1_1682